# Cardiolipin Biosynthesis CL(12:0/15:1(9Z)/20:1(11Z)/23:1(11Z)) (SMP0006338, PW007136)

Organism: Saccharomyces cerevisiae
Category: Metabolite Pathway / Metabolic

## Summary
The biosynthesis of cardiolipin (CL) begins in the endoplasmic reticulum. Glycerone phosphate interacts with an NADPH resulting in the release of NADP and glycerol 3-phosphate. Glycerol 3-phosphate reacts with glycerol-3-phosphate O-acyltransferase resulting in the release of 1-acyl-sn-glycerol 3-phosphate (lysophosphatidic acid or LysoPA). The resulting compound reacts with an acyl-CoA via lysophosphatidate acyltransferase, resulting in the release of a phosphatidic acid (PA or 1,2-diacyl-sn-glycerol 3-phosphate). Phosphatidic acid is transported to the mitochondrial outer membrane. Once in, it gets transported into the mitochondrial inner membrane. The phosphatidic acid reacts with cytidine triphosphate through a phosphatidate cytidyltransferase resulting in the release of a CDP-diacylglycerol (CDP-DG). The resulting compound reacts with a glycerol 3-phosphate through a CDP-diacylglycerol-glycerol-3-phosphate 3-phosphatidyltransferase resulting in the release of cytidine monophosphate and phosphatidylglycerophosphate (PGP). PGP reacts with phosphatidylglycerophosphatase GEP4 resulting in the release of phosphatidylglycerol (PG). PG reacts with a CDP-DG through a cardiolipin synthase resulting in the release of CL and cytidine monophosphate. Cardiolipin remodelling begins with the removal of an acyl chain to form 1-monolysocardiolipin (1-MLCL) via the lipase Cld1p. This is followed by the enzyme Taz1p transferring an acyl chain from a phospholipid (e.g. phosphatidylcholine) to reform cardiolipin.

## Reactions and transport
1. Hydrogen Ion + Glycerone phosphate + NADPH => NADP + Glycerol 3-phosphate
2. (2E)-Hexadecenoyl-CoA + Glycerol 3-phosphate => Coenzyme A + 1-palmitoylglycerol 3-phosphate; catalyst: Glycerol-3-phosphate O-acyltransferase (GPT2, SCT1)
3. Palmityl-CoA + 1-palmitoylglycerol 3-phosphate => Coenzyme A + PA(12:0/15:1(9Z)); catalyst: oleoyl-CoA: lysophosphatidate acyltransferase (LOA1, ALE1, TGL4, SLC1, TGL5)
4. Transport: PA(12:0/15:1(9Z)) [Mitochondrial Outer Membrane] => PA(12:0/15:1(9Z)) [Inner Membrane]; transporter: Ups1/Mdm35p heterodimer (UPS1, MDM35)
5. Transport: PA(12:0/15:1(9Z)) [Endoplasmic Reticulum] => PA(12:0/15:1(9Z)) [Mitochondrial Outer Membrane]; transporter: ERMES COMPLEX (MMM1, MDM12, MDM10, MDM34)
6. Cytidine triphosphate + Hydrogen Ion + PA(12:0/15:1(9Z)) => CDP-DG(12:0/15:1(9Z)) + Pyrophosphate; catalyst: Phosphatidate cytidylyltransferase (CDS1, TAM41); EC 2.7.7.41
7. CDP-DG(12:0/15:1(9Z)) + Glycerol 3-phosphate => Cytidine monophosphate + PGP(16:0/16:0) + Hydrogen Ion; catalyst: CDP-diacylglycerol--glycerol-3-phosphate 3-phosphatidyltransferase (PGS1); EC 2.7.8.5
8. Water + PGP(16:0/16:0) => PG(16:0/16:0) + Phosphate; catalyst: Phosphatidylglycerophosphatase GEP4, mitochondrial (GEP4); EC 3.1.3.27
9. PG(16:0/16:0) + CDP-DG(20:1(11Z)/23:1(11Z)) => Cytidine monophosphate + Hydrogen Ion + CL(12:0/15:1(9Z)/20:1(11Z)/23:1(11Z)); catalyst: Cardiolipin synthase (CMP-forming) (CRD1); EC 2.7.8.41
10. CL(12:0/15:1(9Z)/20:1(11Z)/23:1(11Z)) => CL(12:0/15:1(9Z)/20:1(11Z)/23:1(11Z)) (the change is not specified)
11. CL(12:0/15:1(9Z)/20:1(11Z)/23:1(11Z)) => 1-MLCL(0:0/16:0/16:0/16:0); catalyst: lipase Cldp1 (CENPK1137D_3078)
12. 1-MLCL(0:0/16:0/16:0/16:0) => 2-MLCL(16:0/16:0/16:0/0:0)
13. 2-MLCL(16:0/16:0/16:0/0:0) => 2-MLCL(16:0/16:0/16:0/0:0) (the change is not specified)
14. 2-MLCL(16:0/16:0/16:0/0:0) => CL(12:0/15:1(9Z)/20:1(11Z)/23:1(11Z)); catalyst: transacylase Taz1p (CENPK1137D_1833)

## Proteins
Glycerol-3-phosphate O-acyltransferase 2 (GPT2, P36148); Glycerol-3-phosphate O-acyltransferase 1 (SCT1, P32784); acyl-CoA:lyso-phospholipid acyltransferase (ALE1, Q08548); Probable 1-acyl-sn-glycerol-3-phosphate acyltransferase (SLC1, P33333); Lipase 4 (TGL4, P36165); Lysophosphatidic acid:oleoyl-CoA acyltransferase 1 (LOA1, Q06508); Lipase 5 (TGL5, Q12043); CDP-diacylglycerol--glycerol-3-phosphate 3-phosphatidyltransferase (PGS1, P25578); Phosphatidate cytidylyltransferase, mitochondrial (TAM41, P53230); Phosphatidylglycerophosphatase GEP4, mitochondrial (GEP4, P38812); Protein UPS1, mitochondrial (UPS1, Q05776); Mitochondrial distribution and morphology protein 34 (MDM34, P53083); Phosphatidate cytidylyltransferase (CDS1, P38221); Mitochondrial distribution and morphology protein 35 (MDM35, O60200); Maintenance of mitochondrial morphology protein 1 (MMM1, P41800); Mitochondrial distribution and morphology protein 10 (MDM10, P18409); Mitochondrial distribution and morphology protein 12 (MDM12, Q92328); Cardiolipin synthase (CMP-forming) (CRD1, Q07560); lipase Cldp1 (CENPK1137D_3078, N1P9W4); transacylase Taz1p (CENPK1137D_1833, N1NWI7)

## Metabolites
(2E)-Hexadecenoyl-CoA; 1-MLCL(0:0/16:0/16:0/16:0); 1-palmitoylglycerol 3-phosphate; 2-MLCL(16:0/16:0/16:0/0:0); CDP-DG(12:0/15:1(9Z)); CDP-DG(20:1(11Z)/23:1(11Z)); CL(12:0/15:1(9Z)/20:1(11Z)/23:1(11Z)); Coenzyme A; Cytidine monophosphate; Cytidine triphosphate; Glycerol 3-phosphate; Glycerone phosphate; Hydrogen Ion; NADP; NADPH; PA(12:0/15:1(9Z)); PG(16:0/16:0); PGP(16:0/16:0); Palmityl-CoA; Phosphate; Pyrophosphate; Water

## References
PMID 8196651, PMID 7961476, PMID 15210723, PMID 7476212, PMID 8789261, PMID 9169874, PMID 11544256, PMID 8196765, PMID 24374639, PMID 7608137, PMID 1332308, PMID 8972579, PMID 8203164